# Cardiolipin Biosynthesis CL(i-14:0/a-15:0/i-21:0/a-13:0) (SMP0061426, PW062377)

Organism: Homo sapiens
Category: Disease

## Summary
Cardiolipin (CL) is an important component of the inner mitochondrial membrane where it constitutes about 20% of the total lipid composition. It is essential for the optimal function of numerous enzymes that are involved in mitochondrial energy metabolism. (Wikipedia) Cardiolipin biosynthesis occurs mainly in the mitochondria, but there also exists an alternative synthesis route for CDP-diacylglycerol that takes place in the endoplasmic reticulum. This second route may supplement this pathway. All membrane-localized enzymes are coloured dark green in the image. First, dihydroxyacetone phosphate (or glycerone phosphate) from glycolysis is used by the cytosolic enzyme glycerol-3-phosphate dehydrogenase [NAD(+)] to synthesize sn-glycerol 3-phosphate. Second, the mitochondrial outer membrane enzyme glycerol-3-phosphate acyltransferase esterifies an acyl-group to the sn-1 position of sn-glycerol 3-phosphate to form 1-acyl-sn-glycerol 3-phosphate (lysophosphatidic acid or LPA). Third, the enzyme 1-acyl-sn-glycerol-3-phosphate acyltransferase converts LPA into phosphatidic acid (PA or 1,2-diacyl-sn-glycerol 3-phosphate) by esterifying an acyl-group to the sn-2 position of the glycerol backbone. PA is then transferred to the inner mitochondrial membrane to continue cardiolipin synthesis. Fourth, magnesium-dependent phosphatidate cytidylyltransferase catalyzes the conversion of PA into CDP-diacylglycerol. Fifth, CDP-diacylglycerol--glycerol-3-phosphate 3-phosphatidyltransferase synthesizes phosphatidylglycerophosphate (PGP). Sixth, phosphatidylglycerophosphatase and protein-tyrosine phosphatase dephosphorylates PGP to form phosphatidylglycerol (PG). Last, cardiolipin synthase catalyzes the synthesis of cardiolipin by transferring a phosphatidyl group from a second CDP-diacylglycerol to PG. It requires a divalent metal cation cofactor. Newly synthesized cardiolipins undergo remodeling, a process carried out by the enzyme tafazzin. A mutated tafazzin gene disrupts this post-synthetic remodeling and causes Barth syndrome (BTHS), an X-linked human disease (PMID: 16973164). BTHS patients seem to lack acyl specificity and consequently, many potential cardiolipin species can exist (PMID: 16226238).

## Reactions and transport
1. NADH + Dihydroxyacetone phosphate + Hydrogen Ion => NAD + Glycerol 3-phosphate; enzyme: Glycerol-3-phosphate dehydrogenase [NAD(+)], cytoplasmic (GPD1)
2. Isotetradecanoyl-CoA + Glycerol 3-phosphate => Coenzyme A + LPA(i-14:0/0:0); enzyme: Glycerol-3-phosphate acyltransferase 1, mitochondrial (GPAM)
3. LPA(i-14:0/0:0) + Anteisopentadecanoyl-CoA => Coenzyme A + PA(i-14:0/a-15:0); enzyme: 1-acyl-sn-glycerol-3-phosphate acyltransferase epsilon (AGPAT5)
4. Cytidine triphosphate + PA(i-14:0/a-15:0) => CDP-DG(i-14:0/a-15:0) + Pyrophosphate; enzyme: Phosphatidate cytidylyltransferase 2 (CDS2); EC 2.7.7.41
5. CDP-DG(i-14:0/a-15:0) + Glycerol 3-phosphate => Cytidine monophosphate + PGP(i-14:0/a-15:0); enzyme: CDP-diacylglycerol--glycerol-3-phosphate 3-phosphatidyltransferase, mitochondrial (PGS1); EC 2.7.8.5
6. Water + PGP(i-14:0/a-15:0) => PG(i-14:0/a-15:0) + Phosphate; enzyme: Phosphatidylglycerophosphatase and protein-tyrosine phosphatase 1 (PTPMT1)
7. CDP-DG(i-21:0/a-13:0) + PG(i-14:0/a-15:0) => Cytidine monophosphate + CL(i-14:0/a-15:0/i-21:0/a-13:0); enzyme: Cardiolipin synthase (CRLS1)

## Linked pathways
Glycolysis via Dihydroxyacetone phosphate

## Proteins
Phosphatidate cytidylyltransferase 2 (CDS2, O95674); Cardiolipin synthase (CRLS1, Q9UJA2); CDP-diacylglycerol--glycerol-3-phosphate 3-phosphatidyltransferase, mitochondrial (PGS1, Q32NB8); Glycerol-3-phosphate acyltransferase 1, mitochondrial (GPAM, Q9HCL2); Glycerol-3-phosphate dehydrogenase [NAD(+)], cytoplasmic (GPD1, P21695); Phosphatidylglycerophosphatase and protein-tyrosine phosphatase 1 (PTPMT1, Q8WUK0); 1-acyl-sn-glycerol-3-phosphate acyltransferase epsilon (AGPAT5, Q9NUQ2)

## Metabolites
Anteisopentadecanoyl-CoA; CDP-DG(i-14:0/a-15:0); CDP-DG(i-21:0/a-13:0); CL(i-14:0/a-15:0/i-21:0/a-13:0); Coenzyme A; Cytidine monophosphate; Cytidine triphosphate; Dihydroxyacetone phosphate; Glycerol 3-phosphate; Hydrogen Ion; Isotetradecanoyl-CoA; LPA(i-14:0/0:0); NAD; NADH; PA(i-14:0/a-15:0); PG(i-14:0/a-15:0); PGP(i-14:0/a-15:0); Phosphate; Pyrophosphate; Water

## References
PMID 16678169, PMID 21173190, PMID 22409430, PMID 18238778, PMID 16460752, PMID 24549054, PMID 7772607, PMID 14702039, PMID 17974005